Fatty Acid Biosynthesis (SMP0433199)

Organism: [Clostridium] citroniae WAL-17108
Category: Metabolite Pathway / Metabolic
Propagated by homology from SMP0000919

Description
The fatty acid biosynthesis starts from acetyl-CoA reacting either with a holo-[acp] through a 3-oxoacyl-[acp] synthase 3 resulting in an acetyl-[acp] or react with hydrogen carbonate through an ATP driven acetyl-CoA carboxylase resulting in a malonyl-CoA. Malonyl-CoA reacts with a holo-acp] through a malonyl-CoA-ACP transacylase resulting in a malonyl-[acp]. This compound can react with a KASI protein resulting in an acetyl-[acp]. A malonyl-[acp] can also react with an acetyl-[acp] through KASI and KASII or with acetyl-CoA through a beta-ketoacyl-ACP synthase to produce an acetoacetyl-[acp]. An acetoacetyl-[acp] is also known as a 3-oxoacyl-[acp]. A 3-oxoacyl-[acp] is reduced through a NDPH mediated 3-oxoacyl-[acp] reductase resulting in a (3R)-3-hydroxyacyl-[acp] (R3 hydroxydecanoyl-[acp]) which can either join the fatty acid metabolism, be dehydrated by an 3R-hydroxymyristoyl-[acp] dehydratase to produce a trans-2-enoyl-[acp] or be dehydrated by a hydroxydecanoyl-[acp] to produce a trans-delta2 decenoyl-[acp]. Trans-2-enoyl-[acp] is reduced by a NADH driven enoyl-[acp] reductase resulting in a 2,3,4-saturated fatty acyl-[acp]. This product then reacts with malonyl-[acp] through KASI and KASII resulting in a holo-acyl carrier protein and a 3- oxoacyl-[acp]. Trans-delta2 decenoyl-[acp] reacts with a 3-hydroxydecanoyl-[acp] dehydrase producing a cis-delta 3-decenoyl-ACP. This product then reacts with KASI to produce a 3-oxo-cis-delta5-dodecenoyl-[acp], which in turn is reduced by a NADPH driven 3-oxoacyl-[acp] resulting in a 3R-hydroxy cis delta5-dodecenoyl-acp. This product is dehydrated by a (3R)-hydroxymyristoyl-[acp] dehydratase resulting in a trans-delta 3- cis-delta 5-dodecenoyl-[acp] which in turn is reduced by a NADH driven enoyl-[acp] reductase resulting in a cis-delta5-dodecenoyl-acp which becomes a metabolite of fatty acid metabolism